Valine, leucine, and isoleucine metabolism in Eubacterium limosum ATCC 8486
Subsystem of EMBL GEMs Eubacterium limosum ATCC 8486, a genome-scale metabolic model of Eubacterium limosum ATCC 8486. It holds 17 reactions and 13 genes.
The model file names no subsystems; reactions are grouped by the subsystem or pathway that their identifiers have in BiGG, VMH, KEGG or MetaCyc, so a group may be only a fragment of its pathway.

reaction | equation | compartment | EC | gene rule | PMID
Acetolactate synthase | H+ + 2 Pyruvate => (S)-2-Acetolactate + CO2 | cytosol | 2.2.1.6 | ilvB [WP_038351267_1] or ilvB [WP_038353096_1] or (WP_013379099.1 and ilvB [WP_038353096_1]) or (ilvN [WP_013381582_1] and ilvB [WP_038351715_1]) or (ilvN [WP_013381582_1] and ilvB [WP_038353096_1]) | -
Ketol-acid reductoisomerase (2,3-dihydroxy-3-methylbutanoate) | (R)-2,3-Dihydroxy-3-methylbutanoate + NADP+ <=> (S)-2-Acetolactate + H+ + NADPH | cytosol | 1.1.1.86 | ilvC [WP_038351264_1] | -
Dihydroxy-acid dehydratase (2,3-dihydroxy-3-methylbutanoate) | (R)-2,3-Dihydroxy-3-methylbutanoate => 3-Methyl-2-oxobutanoate + H2O | cytosol | 4.2.1.9 | ilvD [WP_038351266_1] | -
2-isopropylmalate synthase | 3-Methyl-2-oxobutanoate + Acetyl-CoA + H2O => 3-Carboxy-3-hydroxy-4-methylpentanoate + CoA + H+ | cytosol | 2.3.3.13 | cimA [WP_013381039_1] or B2M23_RS06695 [WP_038353723_1] | -
2-isopropylmalate hydratase | 2-Isopropylmaleate + H2O <=> 3-Carboxy-3-hydroxy-4-methylpentanoate | cytosol | 4.2.1.33 | leuD [WP_013381037_1] and leuC [WP_013381038_1] | -
Valine dehydrogenase | H2O + NAD+ + L-Valine <=> 3-Methyl-2-oxobutanoate + H+ + NADH + Ammonium | cytosol | 1.4.1.23, 1.4.1.9 | B2M23_RS09080 [WP_038352784_1] | -
Valine transaminase | 2-Oxoglutarate + L-Valine <=> 3-Methyl-2-oxobutanoate + L-Glutamate | cytosol | 2.6.1.6 | B2M23_RS04095 [WP_038354159_1] | -
Isoleucine transaminase | 2-Oxoglutarate + L-Isoleucine <=> (S)-3-Methyl-2-oxopentanoate + L-Glutamate | cytosol | 2.6.1.42 | B2M23_RS04095 [WP_038354159_1] | -
Leucine transaminase | 2-Oxoglutarate + L-Leucine <=> 4-Methyl-2-oxopentanoate + L-Glutamate | cytosol | 2.6.1.67 | B2M23_RS04095 [WP_038354159_1] | -
L leucine dehydrogenase | H2O + L-Leucine + NAD+ <=> 4-Methyl-2-oxopentanoate + H+ + NADH + Ammonium | cytosol | 1.4.1.9 | B2M23_RS09080 [WP_038352784_1] | -
3-isopropylmalate dehydrogenase | 3-Carboxy-2-hydroxy-4-methylpentanoate + NAD+ => 3-Carboxy-4-methyl-2-oxopentanoate + H+ + NADH | cytosol | 1.1.1.85 | leuB [WP_038351265_1] | -
2-Oxo-4-methyl-3-carboxypentanoate decarboxylation | 3-Carboxy-4-methyl-2-oxopentanoate + H+ => 4-Methyl-2-oxopentanoate + CO2 | cytosol | 1.1.1.85 | none (spontaneous) | -
3-isopropylmalate dehydratase | 3-Carboxy-2-hydroxy-4-methylpentanoate <=> 2-Isopropylmaleate + H2O | cytosol | 4.2.1.33 | leuD [WP_013381037_1] and leuC [WP_013381038_1] | -
L-threonine deaminase | L-Threonine => 2-Oxobutanoate + Ammonium | cytosol | 4.3.1.19 | ilvA [WP_038351807_1] | -
2-aceto-2-hydroxybutanoate synthase | 2-Oxobutanoate + H+ + Pyruvate => (S)-2-Aceto-2-hydroxybutanoate + CO2 | cytosol | 2.2.1.6 | (WP_013379099.1 and ilvB [WP_038353096_1]) or (ilvN [WP_013381582_1] and ilvB [WP_038351267_1]) or (ilvN [WP_013381582_1] and ilvB [WP_038351715_1]) or (ilvN [WP_013381582_1] and ilvB [WP_038353096_1]) | -
Ketol-acid reductoisomerase (2-Acetolactate) | (S)-2-Aceto-2-hydroxybutanoate + H+ + NADPH <=> (R)-2,3-Dihydroxy-3-methylpentanoate + NADP+ | cytosol | 1.1.1.86 | ilvC [WP_038351264_1] | -
Dihydroxy-acid dehydratase (2,3-dihydroxy-3-methylpentanoate) | (R)-2,3-Dihydroxy-3-methylpentanoate => (S)-3-Methyl-2-oxopentanoate + H2O | cytosol | 4.2.1.9 | ilvD [WP_038351266_1] | -